Aminosugar metabolism in Salmonella enterica subsp enterica serovar Agona str 67 H 09
Subsystem of AGORA2 Salmonella enterica subsp enterica serovar Agona str 67 H 09, a genome-scale metabolic model of Salmonella enterica subsp enterica serovar Agona str 67 H 09, version 2.01. It holds 20 reactions and 29 genes.

1. N-Acetylneuraminate lyase (ACNML), EC 4.1.3.3
   N-acetylneuraminate => N-acetyl-D-mannosamine + Pyruvate  (cytosol)
   Genes: (WP_001029668.1 or SA67_RS14935) or (SA67_RS14935 or WP_001029668.1)

2. N-Acetyl-D-Mannosamine Kinase (AMANK), EC 2.7.1.60
   N-acetyl-D-mannosamine + ATP => N-acetyl-D-mannosamine 6-phosphate(2-) + ADP + H+  (cytosol)
   Genes: WP_000208983.1 or SA67_RS14950

3. N-acetylmannosamine 6-phosphate epimerase (AMANAPEr), EC 5.1.3.9
   N-acetyl-D-mannosamine 6-phosphate(2-) <=> N-acetyl-D-glucosamine 6-phosphate(2-)  (cytosol)
   Genes: SA67_RS14945 or WP_000054439.1

4. Phosphoacetylglucosamine Mutase (ACGAMPM), EC 5.4.2.3
   N-acetyl-D-glucosamine 6-phosphate(2-) <=> N-Acetyl-D-glucosamine 1-phosphate  (cytosol)
   Genes: SA67_RS17095 or WP_000816454.1

5. UDP-N-Acetylglucosamine Diphosphorylase (UAGDP), EC 2.7.7.23
   N-Acetyl-D-glucosamine 1-phosphate + H+ + UTP => Diphosphate + UDP-N-acetyl-alpha-D-glucosamine(2-)  (cytosol)
   Genes: 1265667.3.4121_5_4.peg

6. UDP-N-acetylglucosamine 2-epimerase (UAG2E), EC 5.1.3.14
   UDP-N-acetyl-alpha-D-glucosamine(2-) <=> UDP-N-acetyl-D-mannosamine  (cytosol)
   Genes: SA67_RS25305

7. UDP-N-acetyl-D-mannosamine oxidoreductase (UACMAMO), EC 1.1.1.336
   H2O + 2 NAD+ + UDP-N-acetyl-D-mannosamine => 3 H+ + 2 NADH + UDP-N-acetyl-D-mannosaminouronate  (cytosol)
   Genes: WP_000011233.1 or SA67_RS25300

8. UDP-N-acetyl-D-glucosamine 2-epimerase (Hydrolysis) (UAG2EMA), EC 3.2.1.183, 5.1.3.14, 5.1.3.7
   H2O + UDP-N-acetyl-alpha-D-glucosamine(2-) <=> N-acetyl-D-mannosamine + H+ + UDP  (cytosol)
   Genes: SA67_RS25305

9. N-Acetyl-D-mannosamine 6-phosphate hydrolase (AMAPH)
   N-acetyl-D-mannosamine + phosphate <=> N-acetyl-D-mannosamine 6-phosphate(2-) + H2O  (cytosol)
   Genes: WP_000830109.1

10. UDP-N-Acetylglucosamine 4-Epimerase (UAG4E), EC 5.1.3.7
   UDP-N-acetyl-alpha-D-glucosamine(2-) <=> UDP-N-acetyl-D-galactosamine(2-)  (cytosol)
   Genes: SA67_RS27320 or (WP_001265467.1 or SA67_RS23375 or SA67_RS27320)

11. UDP-N-acetylglucosamine acyltransferase (UAGAAT), EC 2.3.1.129
   (R)-3-Hydroxytetradecanoyl-[acyl-carrier protein] + UDP-N-acetyl-alpha-D-glucosamine(2-) <=> acyl carrier protein + UDP-3-O-(3-hydroxytetradecanoyl)-N-acetylglucosamine  (cytosol)
   Genes: WP_000565950.1 or SA67_RS27525

12. UDP-N-acetylglucosamine 1-carboxyvinyltransferase (EC 2.5.1.7) (UAGCVT_r)
   Phosphoenolpyruvate + UDP-N-acetyl-alpha-D-glucosamine(2-) <=> phosphate + UDP-N-acetyl-3-O-(1-carboxyvinyl)-D-glucosamine  (cytosol)
   Genes: SA67_RS15095 or WP_000357288.1

13. N-Acetylglucosamine-6-Phosphate Deacetylase (AGDC), EC 3.5.1.25
   N-acetyl-D-glucosamine 6-phosphate(2-) + H2O => Acetate + D-Glucosamine 6-phosphate  (cytosol)
   Genes: SA67_RS08125 or WP_000271186.1

14. Glucosamine-6-Phosphate Deaminase (G6PDA), EC 3.5.99.6
   D-Glucosamine 6-phosphate + H2O => D-Fructose 6-phosphate + Ammonium  (cytosol)
   Genes: WP_001237059.1 or SA67_RS08130

15. Glutamine-Fructose-6-Phosphate Transaminase (GF6PTA), EC 2.6.1.16
   D-Fructose 6-phosphate + L-glutamine => D-Glucosamine 6-phosphate + L-glutamate  (cytosol)
   Genes: 1265667.3.4120.peg

16. Hexosaminidase (AHEXASE3), EC 3.2.1.52
   N,N-diacetylchitobiose + H2O <=> 2 N-acetyl-D-glucosamine  (cytosol)
   Genes: WP_000529340.1

17. N-Acetylglucosamine Kinase (ACGAMK), EC 2.7.1.59
   N-acetyl-D-glucosamine + ATP => N-acetyl-D-glucosamine 6-phosphate(2-) + ADP + H+  (cytosol)

18. CDPglucose 4,6-hydro-lyase (CDPGHL), EC 4.2.1.45
   CDPglucose => CDP-4-dehydro-6-deoxy-D-glucose + H2O  (cytosol)
   Genes: SA67_RS23365 or (WP_001115217.1 or SA67_RS27250)

19. UDPglucosamine 4-epimerase (G4E)
   UDP-glucosamine <=> UDP-galactosamine  (cytosol)
   Genes: SA67_RS23375 or SA67_RS27320 or WP_001265467.1

20. Hexokinase (D-Glucosamine:ATP) (HEX10), EC 2.7.1.1, 2.7.1.8
   ATP + D-Glucosamine => ADP + D-Glucosamine 6-phosphate + H+  (cytosol)